One subsystem of 1163742.3 (emmamglass/PATHGENN), a genome-scale metabolic model of Helicobacter pylori PeCan18: 6 reactions and 6 genes.
The model file names no subsystems; reactions are grouped by the subsystem or pathway that their identifiers have in BiGG, VMH, KEGG or MetaCyc, so a group may be only a fragment of its pathway.
The model names genes by KEGG entries, such as crs:FQB35_10115. These are probably homologs, not this organism's own genes.

1. Glyoxalase Ii, EC 3.1.2.6
   (R)-S-Lactoylglutathione + H2O <-> GSH + D-Lactate + H+  (cytosol)
   Genes: crs:FQB35_10115 or hca:HPPC18_04015

2. ATP:pyruvate, water phosphotransferase, EC 2.7.9.2
   H2O + ATP + Pyruvate -> Phosphate + AMP + Phosphoenolpyruvate + 3 H+  (cytosol)
   Genes: hca:HPPC18_00620

3. (S)-Malate:(acceptor) oxidoreductase, EC 1.1.5.4
   FAD + L-Malate <-> Oxaloacetate + FADH2  (cytosol)
   Genes: hca:HPPC18_00445

4. Acylphosphatase, EC 3.6.1.7
   H2O + Acetylphosphate -> Phosphate + Acetate + H+  (cytosol)
   Genes: kol:Kole_0583

5. ATP:acetate adenylyltransferase, EC 6.2.1.1
   ATP + Acetate -> Acetyl adenylate + PPi  (cytosol)
   Genes: lok:Loa_02491

6. Acetyl Adenylate:Coa Acetyltransferase, EC 6.2.1.1
   CoA + Acetyl adenylate <-> AMP + Acetyl-CoA + H+  (cytosol)
   Genes: lok:Loa_02491

Subsystem: Pyruvate metabolism